One subsystem of Path2Models BMID000000141364, a genome-scale metabolic model of Corynebacterium diphtheriae (strain 31A): 1 reaction and 2 genes.
The model assigns no subsystems; reactions are grouped by the KEGG pathway of their KEGG reaction, so a group may be only a fragment of its pathway. Arrows are two-way because the pipeline did not curate directions.

1. Acetyl-CoA:carbon-dioxide ligase (ADP-forming), EC 6.4.1.2
   H(+) + malonyl-CoA(5-) + ADP + phosphate <=> acetyl-CoA(4-) + ATP + bicarbonate  (intracellular)
   Genes: CD31A_0821 or CD31A_0652

Genes: CD31A_0821, CD31A_0652

Subsystem: Aflatoxin biosynthesis